# Peptidoglycan biosynthesis - Treponema pallidum Fribourg-Blanc
KEGG pathway tpb00550
Organism: Treponema pallidum Fribourg-Blanc (Prokaryotes > Bacteria > Spirochaetota > Treponema)
Projected from a reference pathway through KEGG orthologs, so not all of it need apply to this organism.
Class: Metabolism > Glycan biosynthesis and metabolism

Peptidoglycan is a macromolecule made of long aminosugar strands cross-linked by short peptides. It forms the cell wall in bacteria surrounding the cytoplasmic membrane. The glycan strands are typically comprised of repeating N-acetylglucosamine (GlcNAc) and N-acetylmuramic acid (MurNAc) disaccharides. Each MurNAc is linked to a peptide of three to five amino acid residues. Disaccharide subunits are first assembled on the cytoplasmic side of the bacterial membrane on a polyisoprenoid anchor (lipid I and II). Polymerization of disaccharide subunits by transglycosylases and cross-linking of glycan strands by transpeptidases occur on the other side of the membrane. Bacterial cell wall biosynthesis inhibitors form a major class of antibiotics.

Reactions:
  UDP-N-acetyl-alpha-D-glucosamine => UDP-N-acetyl-3-(1-carboxyvinyl)-D-glucosamine. Phosphoenolpyruvate + UDP-N-acetyl-alpha-D-glucosamine <=> UDP-N-acetyl-3-(1-carboxyvinyl)-D-glucosamine + Orthophosphate (R00660, EC 2.5.1.7). Catalysed by UDP-N-acetylglucosamine 1-carboxyvinyltransferase: murA (TPFB_0029).
  UDP-N-acetyl-3-(1-carboxyvinyl)-D-glucosamine => UDP-N-acetylmuramate. UDP-N-acetylmuramate + NAD+ <=> UDP-N-acetyl-3-(1-carboxyvinyl)-D-glucosamine + NADH + H+ (R03191, EC 1.3.1.98). Catalysed by UDP-N-acetylmuramate dehydrogenase: murB (TPFB_0090).
  UDP-N-acetylmuramate => UDP-N-acetylmuramoyl-L-alanine. ATP + UDP-N-acetylmuramate + L-Alanine <=> ADP + Orthophosphate + UDP-N-acetylmuramoyl-L-alanine (R03193, EC 6.3.2.8). Catalysed by UDP-N-acetylmuramate--alanine ligase: murC (TPFB_0341).
  UDP-N-acetylmuramoyl-L-alanine => UDP-N-acetylmuramoyl-L-alanyl-D-glutamate. ATP + UDP-N-acetylmuramoyl-L-alanine + D-Glutamate <=> ADP + Orthophosphate + UDP-N-acetylmuramoyl-L-alanyl-D-glutamate (R02783, EC 6.3.2.9). Catalysed by UDP-N-acetylmuramoylalanine--D-glutamate ligase: murD (TPFB_0903).
  UDP-N-acetylmuramoyl-L-alanyl-gamma-D-glutamyl-L-lysine + D-Alanyl-D-alanine => UDPMurNAc(oyl-L-Ala-D-gamma-Glu-L-Lys-D-Ala-D-Ala). ATP + UDP-N-acetylmuramoyl-L-alanyl-gamma-D-glutamyl-L-lysine + D-Alanyl-D-alanine <=> ADP + Orthophosphate + UDPMurNAc(oyl-L-Ala-D-gamma-Glu-L-Lys-D-Ala-D-Ala) (R04573, EC 6.3.2.10). Catalysed by UDP-N-acetylmuramoyl-tripeptide--D-alanyl-D-alanine ligase: murF (TPFB_0386).
  UDPMurNAc(oyl-L-Ala-D-gamma-Glu-L-Lys-D-Ala-D-Ala) + di-trans,poly-cis-Undecaprenyl phosphate => MurAc(oyl-L-Ala-D-gamma-Glu-L-Lys-D-Ala-D-Ala)-diphospho-undecaprenol. UDPMurNAc(oyl-L-Ala-D-gamma-Glu-L-Lys-D-Ala-D-Ala) + di-trans,poly-cis-Undecaprenyl phosphate <=> UMP + MurAc(oyl-L-Ala-D-gamma-Glu-L-Lys-D-Ala-D-Ala)-diphospho-undecaprenol (R05629, EC 2.7.8.13). Catalysed by phospho-N-acetylmuramoyl-pentapeptide-transferase: mraY (TPFB_0345).
  MurAc(oyl-L-Ala-D-gamma-Glu-L-Lys-D-Ala-D-Ala)-diphospho-undecaprenol => Undecaprenyl-diphospho-N-acetylmuramoyl-(N-acetylglucosamine)-L-alanyl-gamma-D-glutamyl-L-lysyl-D-alanyl-D-alanine. MurAc(oyl-L-Ala-D-gamma-Glu-L-Lys-D-Ala-D-Ala)-diphospho-undecaprenol + UDP-N-acetyl-alpha-D-glucosamine <=> Undecaprenyl-diphospho-N-acetylmuramoyl-(N-acetylglucosamine)-L-alanyl-gamma-D-glutamyl-L-lysyl-D-alanyl-D-alanine + UDP (R05662, EC 2.4.1.227). Catalysed by UDP-N-acetylglucosamine--N-acetylmuramyl-(pentapeptide) pyrophosphoryl-undecaprenol N-acetylglucosamine transferase: murG (TPFB_0523).
  UDP-N-acetylmuramoyl-L-alanyl-D-glutamate => UDP-N-acetylmuramoyl-L-alanyl-gamma-D-glutamyl-meso-2,6-diaminopimelate. ATP + UDP-N-acetylmuramoyl-L-alanyl-D-glutamate + meso-2,6-Diaminoheptanedioate <=> ADP + Orthophosphate + UDP-N-acetylmuramoyl-L-alanyl-gamma-D-glutamyl-meso-2,6-diaminopimelate (R02788, EC 6.3.2.13). Catalysed by UDP-N-acetylmuramoyl-L-alanyl-D-glutamate--2,6-diaminopimelate ligase: murE (TPFB_0933).
  UDP-N-acetylmuramoyl-L-alanyl-gamma-D-glutamyl-meso-2,6-diaminopimelate + D-Alanyl-D-alanine => UDP-N-acetylmuramoyl-L-alanyl-D-glutamyl-6-carboxy-L-lysyl-D-alanyl-D-alanine. ATP + UDP-N-acetylmuramoyl-L-alanyl-gamma-D-glutamyl-meso-2,6-diaminopimelate + D-Alanyl-D-alanine <=> ADP + Orthophosphate + UDP-N-acetylmuramoyl-L-alanyl-D-glutamyl-6-carboxy-L-lysyl-D-alanyl-D-alanine (R04617, EC 6.3.2.10). Catalysed by UDP-N-acetylmuramoyl-tripeptide--D-alanyl-D-alanine ligase: murF.
  UDP-N-acetylmuramoyl-L-alanyl-D-glutamyl-6-carboxy-L-lysyl-D-alanyl-D-alanine + di-trans,poly-cis-Undecaprenyl phosphate => Undecaprenyl-diphospho-N-acetylmuramoyl-L-alanyl-D-glutamyl-meso-2,6-diaminopimeloyl-D-alanyl-D-alanine. UDP-N-acetylmuramoyl-L-alanyl-D-glutamyl-6-carboxy-L-lysyl-D-alanyl-D-alanine + di-trans,poly-cis-Undecaprenyl phosphate <=> UMP + Undecaprenyl-diphospho-N-acetylmuramoyl-L-alanyl-D-glutamyl-meso-2,6-diaminopimeloyl-D-alanyl-D-alanine (R05630, EC 2.7.8.13). Catalysed by phospho-N-acetylmuramoyl-pentapeptide-transferase: mraY.
  Undecaprenyl-diphospho-N-acetylmuramoyl-L-alanyl-D-glutamyl-meso-2,6-diaminopimeloyl-D-alanyl-D-alanine => Undecaprenyl-diphospho-N-acetylmuramoyl-(N-acetylglucosamine)-L-alanyl-D-glutamyl-meso-2,6-diaminopimeloyl-D-alanyl-D-alanine. Undecaprenyl-diphospho-N-acetylmuramoyl-L-alanyl-D-glutamyl-meso-2,6-diaminopimeloyl-D-alanyl-D-alanine + UDP-N-acetyl-alpha-D-glucosamine <=> Undecaprenyl-diphospho-N-acetylmuramoyl-(N-acetylglucosamine)-L-alanyl-D-glutamyl-meso-2,6-diaminopimeloyl-D-alanyl-D-alanine + UDP (R05032, EC 2.4.1.227). Catalysed by UDP-N-acetylglucosamine--N-acetylmuramyl-(pentapeptide) pyrophosphoryl-undecaprenol N-acetylglucosamine transferase: murG.
  UDP-N-acetyl-3-(1-carboxyvinyl)-D-glucosamine => UDP-N-acetylmuramate. UDP-N-acetylmuramate + NADP+ <=> UDP-N-acetyl-3-(1-carboxyvinyl)-D-glucosamine + NADPH + H+ (R03192, EC 1.3.1.98). Catalysed by UDP-N-acetylmuramate dehydrogenase: murB.
  D-Alanine <=> D-Alanyl-D-alanine. ATP + 2 D-Alanine <=> ADP + Orthophosphate + D-Alanyl-D-alanine (R01150, EC 6.3.2.4). Catalysed by D-alanine-D-alanine ligase: ddl (TPFB_0670).
  trans,trans-Farnesyl diphosphate => di-trans,poly-cis-Undecaprenyl diphosphate. trans,trans-Farnesyl diphosphate + 8 Isopentenyl diphosphate <=> di-trans,poly-cis-Undecaprenyl diphosphate + 8 Diphosphate (R06447, EC 2.5.1.31). Catalysed by undecaprenyl diphosphate synthase: uppS (TPFB_0603).

Other genes on the map:
  mrcA (TPFB_0705): bifunctional membrane carboxypeptidase/penicillin-binding protein [K05366; EC 2.4.99.28, 3.4.16.4]
  ftsW (TPFB_0387): cell division protein FtsW [K03588; EC 2.4.99.28]
  rodA (TPFB_0501): cell shape determining protein RodA [K05837; EC 2.4.99.28]
  pbp1 (TPFB_0500): penicillin-binding protein [K05515; EC 3.4.16.4]
  pbp2 (TPFB_0760): penicillin-binding protein [K03587; EC 3.4.16.4]
  dacC (TPFB_0800): serine-type D-Ala-D-Ala carboxypeptidase [K07258; EC 3.4.16.4]
  vanY (TPFB_0221): serine-type D-Ala-D-Ala carboxypeptidase [K07260; EC 3.4.17.14]
